Organism: Homo sapiens
Category: Metabolite Pathway / Metabolic

Steps:
1. NADH + Dihydroxyacetone phosphate + Hydrogen Ion => NAD + Glycerol 3-phosphate; catalyst: Glycerol-3-phosphate dehydrogenase [NAD(+)], cytoplasmic (GPD1)
2. Glycerol 3-phosphate + cis-Vaccenoyl-CoA => Coenzyme A + LPA(18:1(11Z)/0:0); catalyst: Glycerol-3-phosphate acyltransferase 1, mitochondrial (GPAM)
3. Eicosadienoyl-CoA + LPA(18:1(11Z)/0:0) => Coenzyme A + PA(18:1(11Z)/20:2(11Z,14Z)); catalyst: 1-acyl-sn-glycerol-3-phosphate acyltransferase alpha (AGPAT1)
4. Water + PA(18:1(11Z)/20:2(11Z,14Z)) => DG(18:1(11Z)/20:2(11Z,14Z)/0:0) + Phosphate; catalyst: Phosphatidate phosphatase LPIN1 (LPIN1)
5. DG(18:1(11Z)/20:2(11Z,14Z)/0:0) + Stearidonoyl-CoA => Coenzyme A + TG(18:1(11Z)/20:2(11Z,14Z)/18:4(6Z,9Z,12Z,15Z)); catalyst: Diacylglycerol O-acyltransferase 1 (DGAT1)

Linked pathways:
Glycolysis via Dihydroxyacetone phosphate

Proteins:
Glycerol-3-phosphate acyltransferase 1, mitochondrial (GPAM, Q9HCL2); Glycerol-3-phosphate dehydrogenase [NAD(+)], cytoplasmic (GPD1, P21695); 1-acyl-sn-glycerol-3-phosphate acyltransferase alpha (AGPAT1, Q99943); Diacylglycerol O-acyltransferase 1 (DGAT1, O75907); Phosphatidate phosphatase LPIN1 (LPIN1, Q14693)

Metabolites:
Coenzyme A; DG(18:1(11Z)/20:2(11Z,14Z)/0:0); Dihydroxyacetone phosphate; Eicosadienoyl-CoA; Glycerol 3-phosphate; Hydrogen Ion; LPA(18:1(11Z)/0:0); NAD; NADH; PA(18:1(11Z)/20:2(11Z,14Z)); Phosphate; Stearidonoyl-CoA; TG(18:1(11Z)/20:2(11Z,14Z)/18:4(6Z,9Z,12Z,15Z)); Water; cis-Vaccenoyl-CoA

Description:
A triglyceride (TG, triacylglycerol, TAG, or triacylglyceride) is an ester derived from glycerol and three fatty acids. Triglycerides are the main constituents of body fat in humans and other animals, as well as vegetable fat. They are also present in the blood to enable the bidirectional transference of adipose fat and blood glucose from the liver, and are a major component of human skin oils. (Wikipedia) De novo biosynthesis of triglycerides is also known as the phosphatidic acid pathway, and it is mainly associated with the liver and adipose tissue. All membrane-localized enzymes are coloured dark green in the image. First, dihydroxyacetone phosphate (or glycerone phosphate) from glycolysis is used by the cytosolic enzyme glycerol-3-phosphate dehydrogenase [NAD(+)] to synthesize sn-glycerol 3-phosphate. Second, the mitochondrial outer membrane enzyme glycerol-3-phosphate acyltransferase esterifies an acyl-group to the sn-1 position of sn-glycerol 3-phosphate to form 1-acyl-sn-glycerol 3-phosphate (lysophosphatidic acid or LPA). The next three steps are localized to the endoplasmic reticulum membrane. The enzyme 1-acyl-sn-glycerol-3-phosphate acyltransferase converts LPA into phosphatidic acid (1,2-diacyl-sn-glycerol 3-phosphate) by esterifying an acyl-group to the sn-2 position of the glycerol backbone. Next, magnesium-dependent phosphatidate phosphatase catalyzes the conversion of phosphatidic acid into diacylglycerol. Last, the enzyme diacylglycerol O-acyltransferase synthesizes triacylglycerol from diacylglycerol and a fatty acyl-CoA.

References:
PMID 18238778, PMID 21873652, PMID 16214399, PMID 8944226, PMID 24549054, PMID 7772607, PMID 14702039, PMID 17974005

Pathway: De Novo Triacylglycerol Biosynthesis TG(18:1(11Z)/20:2(11Z,14Z)/18:4(6Z,9Z,12Z,15Z)) (SMP0033072, PW033974)